Starch and sucrose metabolism in Ligilactobacillus aviarius
Subsystem of Lactobacillus aviarius strain UMNLAv1 (Tjmoutinho/Lactobacillus), a genome-scale metabolic model of Ligilactobacillus aviarius. It holds 7 reactions and 6 genes.
The model file names no subsystems; reactions are grouped by the subsystem or pathway that their identifiers have in BiGG, VMH, KEGG or MetaCyc, so a group may be only a fragment of its pathway.

1. alpha,alpha-Trehalose:orthophosphate beta-D-glucosyltransferase (rxn01966_c), EC 2.4.1.64
   Phosphate + TRHL <-> D-Glucose + beta-D-Glucose 1-phosphate  (cytosol)
   Genes: 1606__SBML_DOT5SBML_DOT__peg_._21

2. Maltose:phosphate 1-beta-D-glucosyltransferase (rxn01132_c), EC 2.4.1.8
   Phosphate + Maltose <-> D-Glucose + beta-D-Glucose 1-phosphate  (cytosol)
   Genes: 1606__SBML_DOT5SBML_DOT__peg_._21

3. alpha,alpha-Trehalose-6-phosphate phosphoglucohydrolase (rxn00606_c), EC 3.2.1.122, 3.2.1.93
   H2O + Trehalose 6-phosphate <-> D-Glucose + D-glucose-6-phosphate  (cytosol)
   Genes: 1606__SBML_DOT5SBML_DOT__peg_._1322

4. alpha,alpha-Trehalose glucohydrolase (rxn00007_c), EC 3.2.1.28
   H2O + TRHL <-> 2 D-Glucose  (cytosol)
   Genes: 1606__SBML_DOT5SBML_DOT__peg_._263

5. beta-D-Glucose 1-phosphate 1,6-phosphomutase (rxn01967_c), EC 5.4.2.6
   beta-D-Glucose 1-phosphate <-> beta-D-Glucose 6-phosphate  (cytosol)
   Genes: 1606__SBML_DOT5SBML_DOT__peg_._20 or 1606__SBML_DOT5SBML_DOT__peg_._20

6. sucrose:phosphate alpha-D-glucosyltransferase (rxn00577_c), EC 2.4.1.7
   Phosphate + Sucrose <-> D-Fructose + Glucose-1-phosphate  (cytosol)
   Genes: 1606__SBML_DOT5SBML_DOT__peg_._979

7. 3-phospho-D-glyceroyl-phosphate:alpha-D-glucose-1-phosphate 6-phosphotransferase (rxn01215_c), EC 2.7.1.106
   H+ + Glucose-1-phosphate + 1,3-Bisphospho-D-glycerate <-> 3-Phosphoglycerate + alpha-D-glucose-1,6-biphosphate  (cytosol)
   Genes: 1606__SBML_DOT5SBML_DOT__peg_._1392

Genes: 1606__SBML_DOT5SBML_DOT__peg_._21, 1606__SBML_DOT5SBML_DOT__peg_._1392, 1606__SBML_DOT5SBML_DOT__peg_._20, 1606__SBML_DOT5SBML_DOT__peg_._1322, 1606__SBML_DOT5SBML_DOT__peg_._263, 1606__SBML_DOT5SBML_DOT__peg_._979